Transport, periplasmatic in Escherichia coli KTE108 (part 2 of 6)
Subsystem of AGORA2 Escherichia coli KTE108, a genome-scale metabolic model of Escherichia coli KTE108, version 2.01. It holds 1145 reactions.

178. L-alanyl-L-glutamate transport via ABC system, periplasmatic (ALAGLUabcpp)
   L-alanyl-L-glutamate [periplasm] + ATP [cytosol] + Water [cytosol] → ADP [cytosol] + L-alanyl-L-glutamate [cytosol] + proton [cytosol] + hydrogenphosphate [cytosol]

179. L-alanylglycine diffusion extracellular to periplasm (ALAGLYtex)
   L-alanylglycine [extracellular space] ⇌ L-alanylglycine [periplasm]

180. L-alanylglycine transport via ABC system, periplasmatic (ALAGLYabcpp)
   L-alanylglycine [periplasm] + ATP [cytosol] + Water [cytosol] → ADP [cytosol] + L-alanylglycine [cytosol] + proton [cytosol] + hydrogenphosphate [cytosol]

181. L-alanyl-L-histidine diffusion extracellular to periplasm (ALAHIStex)
   L-alanyl-L-histidine [extracellular space] ⇌ L-alanyl-L-histidine [periplasm]

182. L-alanyl-L-histidine transport via ABC system, periplasmatic (ALAHISabcpp)
   L-alanyl-L-histidine [periplasm] + ATP [cytosol] + Water [cytosol] → ADP [cytosol] + L-alanyl-L-histidine [cytosol] + proton [cytosol] + hydrogenphosphate [cytosol]

183. L-alanyl-L-leucine diffusion extracellular to periplasm (ALALEUtex)
   L-alanyl-L-leucine [extracellular space] ⇌ L-alanyl-L-leucine [periplasm]

184. L-alanyl-L-leucine transport via ABC system, periplasmatic (ALALEUabcpp)
   L-alanyl-L-leucine [periplasm] + ATP [cytosol] + Water [cytosol] → ADP [cytosol] + L-alanyl-L-leucine [cytosol] + proton [cytosol] + hydrogenphosphate [cytosol]

185. L-alanyl-L-threonine diffusion extracellular to periplasm (ALATHRtex)
   L-alanyl-L-threonine [extracellular space] ⇌ L-alanyl-L-threonine [periplasm]

186. L-alanyl-L-threonine transport via ABC system, periplasmatic (ALATHRabcpp)
   L-alanyl-L-threonine [periplasm] + ATP [cytosol] + Water [cytosol] → ADP [cytosol] + L-alanyl-L-threonine [cytosol] + proton [cytosol] + hydrogenphosphate [cytosol]

187. D-alanine diffusion extracellular to periplasm (ALA_Dtex)
   D-alanine [extracellular space] ⇌ D-alanine [periplasm]

188. D-Alanine Transport via Proton Symport, periplasmatic (DALAt2rpp)
   D-alanine [periplasm] + proton [periplasm] ⇌ D-alanine [cytosol] + proton [cytosol]

189. L-alanine diffusion extracellular to periplasm (ALA_Ltex)
   L-alanine [extracellular space] ⇌ L-alanine [periplasm]

190. Transport of Alanine via Pat4, periplasmatic (ALAPAT4tepp)
   L-alanine [periplasm] ⇌ L-alanine [cytosol]

191. L-alanine transport in via proton symport, periplasmatic (ALAt2pp)
   L-alanine [periplasm] + proton [periplasm] → L-alanine [cytosol] + proton [cytosol]

192. Allantoin diffusion extracellular to periplasm (ALLTNtex)
   Allantoin [extracellular space] ⇌ Allantoin [periplasm]

193. Allatoin transport in via proton symport, periplasmatic (ALLTNt2rpp)
   Allantoin [periplasm] + proton [periplasm] ⇌ Allantoin [cytosol] + proton [cytosol]

194. 4-Hydroxyalprazolam Glucuronide diffusion extracellular to periplasm (ALPZ_4OH_GLCtex)
   4-Hydroxyalprazolam Glucuronide [extracellular space] ⇌ 4-Hydroxyalprazolam Glucuronide [periplasm]

195. Glucuronate transport in via proton symport 4-Hydroxyalprazolam Glucuronide, periplasmatic (ALPZ_4OH_GLCt2pp)
   4-Hydroxyalprazolam Glucuronide [periplasm] + proton [periplasm] → 4-Hydroxyalprazolam Glucuronide [cytosol] + proton [cytosol]

196. beta-glucuronidase reaction product export 4-Hydroxyalprazolam, periplasmatic (ALPZ_4OHtepp)
   4-Hydroxyalprazolam [cytosol] → 4-Hydroxyalprazolam [periplasm]

197. 4-Hydroxyalprazolam diffusion extracellular to periplasm (ALPZ_4OHtex)
   4-Hydroxyalprazolam [extracellular space] ⇌ 4-Hydroxyalprazolam [periplasm]

198. Alpha-Hydroxyalprazolam Glucuronide diffusion extracellular to periplasm (ALPZ_AOH_GLCtex)
   Alpha-Hydroxyalprazolam Glucuronide [extracellular space] ⇌ Alpha-Hydroxyalprazolam Glucuronide [periplasm]

199. Glucuronate transport in via proton symport Alpha-Hydroxyalprazolam Glucuronide, periplasmatic (ALPZ_AOH_GLCt2pp)
   Alpha-Hydroxyalprazolam Glucuronide [periplasm] + proton [periplasm] → Alpha-Hydroxyalprazolam Glucuronide [cytosol] + proton [cytosol]

200. beta-glucuronidase reaction product export Alpha-Hydroxyalprazolam, periplasmatic (ALPZ_AOHtepp)
   Alpha-Hydroxyalprazolam [cytosol] → Alpha-Hydroxyalprazolam [periplasm]

201. Alpha-Hydroxyalprazolam diffusion extracellular to periplasm (ALPZ_AOHtex)
   Alpha-Hydroxyalprazolam [extracellular space] ⇌ Alpha-Hydroxyalprazolam [periplasm]

202. Desmethylalfentanil Glucuronide (AM14 Glucuronide) diffusion extracellular to periplasm (AM14_GLCtex)
   Desmethylalfentanil Glucuronide (AM14 Glucuronide) [extracellular space] ⇌ Desmethylalfentanil Glucuronide (AM14 Glucuronide) [periplasm]

203. Glucuronate transport in via proton symport Desmethylalfentanil Glucuronide (AM14 Glucuronide), periplasmatic (AM14_GLCt2pp)
   Desmethylalfentanil Glucuronide (AM14 Glucuronide) [periplasm] + proton [periplasm] → Desmethylalfentanil Glucuronide (AM14 Glucuronide) [cytosol] + proton [cytosol]

204. beta-glucuronidase reaction product export Desmethylalfentanil (AM14), periplasmatic (AM14tepp)
   Desmethylalfentanil (AM14) [cytosol] → Desmethylalfentanil (AM14) [periplasm]

205. Desmethylalfentanil (AM14) diffusion extracellular to periplasm (AM14tex)
   Desmethylalfentanil (AM14) [extracellular space] ⇌ Desmethylalfentanil (AM14) [periplasm]

206. beta-glucuronidase reaction product export AM1c (cyclosporine), periplasmatic (AM1CCStepp)
   AM1c (cyclosporine) [cytosol] → AM1c (cyclosporine) [periplasm]

207. AM1c (cyclosporine) diffusion extracellular to periplasm (AM1CCStex)
   AM1c (cyclosporine) [extracellular space] ⇌ AM1c (cyclosporine) [periplasm]

208. AM1c-glucuronide (cyclosporine) diffusion extracellular to periplasm (AM1CGLCtex)
   AM1c-glucuronide (cyclosporine) [extracellular space] ⇌ AM1c-glucuronide (cyclosporine) [periplasm]

209. Glucuronate transport in via proton symport AM1c-glucuronide (cyclosporine), periplasmatic (AM1CGLCt2pp)
   AM1c-glucuronide (cyclosporine) [periplasm] + proton [periplasm] → AM1c-glucuronide (cyclosporine) [cytosol] + proton [cytosol]

210. N-(4-Hydroxyphenyl)Propanamide Glucuronide (AM5 Glucuronide) diffusion extracellular to periplasm (AM5_GLCtex)
   N-(4-Hydroxyphenyl)Propanamide Glucuronide (AM5 Glucuronide) [extracellular space] ⇌ N-(4-Hydroxyphenyl)Propanamide Glucuronide (AM5 Glucuronide) [periplasm]

211. Glucuronate transport in via proton symport N-(4-Hydroxyphenyl)Propanamide Glucuronide (AM5 Glucuronide), periplasmatic (AM5_GLCt2pp)
   N-(4-Hydroxyphenyl)Propanamide Glucuronide (AM5 Glucuronide) [periplasm] + proton [periplasm] → N-(4-Hydroxyphenyl)Propanamide Glucuronide (AM5 Glucuronide) [cytosol] + proton [cytosol]

212. beta-glucuronidase reaction product export N-(4-Hydroxyphenyl)Propanamide (AM5), periplasmatic (AM5tepp)
   N-(4-Hydroxyphenyl)Propanamide (AM5) [cytosol] → N-(4-Hydroxyphenyl)Propanamide (AM5) [periplasm]

213. N-(4-Hydroxyphenyl)Propanamide (AM5) diffusion extracellular to periplasm (AM5tex)
   N-(4-Hydroxyphenyl)Propanamide (AM5) [extracellular space] ⇌ N-(4-Hydroxyphenyl)Propanamide (AM5) [periplasm]

214. Desmethylnoralfentanil Glucuronide (AM6 Glucuronide) diffusion extracellular to periplasm (AM6_GLCtex)
   Desmethylnoralfentanil Glucuronide (AM6 Glucuronide) [extracellular space] ⇌ Desmethylnoralfentanil Glucuronide (AM6 Glucuronide) [periplasm]

215. Glucuronate transport in via proton symport Desmethylnoralfentanil Glucuronide (AM6 Glucuronide), periplasmatic (AM6_GLCt2pp)
   Desmethylnoralfentanil Glucuronide (AM6 Glucuronide) [periplasm] + proton [periplasm] → Desmethylnoralfentanil Glucuronide (AM6 Glucuronide) [cytosol] + proton [cytosol]

216. beta-glucuronidase reaction product export Desmethylnoralfentanil (AM6), periplasmatic (AM6tepp)
   Desmethylnoralfentanil (AM6) [cytosol] → Desmethylnoralfentanil (AM6) [periplasm]

217. Desmethylnoralfentanil (AM6) diffusion extracellular to periplasm (AM6tex)
   Desmethylnoralfentanil (AM6) [extracellular space] ⇌ Desmethylnoralfentanil (AM6) [periplasm]

218. Carboxylamiodarone Glucuronide (M19) diffusion extracellular to periplasm (AMIO_C_GLCtex)
   Carboxylamiodarone Glucuronide (M19) [extracellular space] ⇌ Carboxylamiodarone Glucuronide (M19) [periplasm]

219. Glucuronate transport in via proton symport Carboxylamiodarone Glucuronide (M19), periplasmatic (AMIO_C_GLCt2pp)
   Carboxylamiodarone Glucuronide (M19) [periplasm] + proton [periplasm] → Carboxylamiodarone Glucuronide (M19) [cytosol] + proton [cytosol]

220. beta-glucuronidase reaction product export Carboxylamiodarone (M12), periplasmatic (AMIO_Ctepp)
   Carboxylamiodarone (M12) [cytosol] → Carboxylamiodarone (M12) [periplasm]

221. Carboxylamiodarone (M12) diffusion extracellular to periplasm (AMIO_Ctex)
   Carboxylamiodarone (M12) [extracellular space] ⇌ Carboxylamiodarone (M12) [periplasm]

222. Amiodarone Glucuronide (M16) diffusion extracellular to periplasm (AMIO_GLCtex)
   Amiodarone Glucuronide (M16) [extracellular space] ⇌ Amiodarone Glucuronide (M16) [periplasm]

223. Glucuronate transport in via proton symport Amiodarone Glucuronide (M16), periplasmatic (AMIO_GLCt2pp)
   Amiodarone Glucuronide (M16) [periplasm] + proton [periplasm] → Amiodarone Glucuronide (M16) [cytosol] + proton [cytosol]

224. beta-glucuronidase reaction product export Amiodarone, periplasmatic (AMIOtepp)
   Amiodarone [cytosol] → Amiodarone [periplasm]

225. Amiodarone diffusion extracellular to periplasm (AMIOtex)
   Amiodarone [extracellular space] ⇌ Amiodarone [periplasm]

226. Amantadine M6 Glucuronide diffusion extracellular to periplasm (AMNTD_M6_GLCtex)
   Amantadine M6 Glucuronide [extracellular space] ⇌ Amantadine M6 Glucuronide [periplasm]

227. Glucuronate transport in via proton symport Amantadine M6 Glucuronide, periplasmatic (AMNTD_M6_GLCt2pp)
   Amantadine M6 Glucuronide [periplasm] + proton [periplasm] → Amantadine M6 Glucuronide [cytosol] + proton [cytosol]

228. beta-glucuronidase reaction product export Oxidation Product Of M3 M6, periplasmatic (AMNTD_M6tepp)
   Oxidation Product Of M3 M6 [cytosol] → Oxidation Product Of M3 M6 [periplasm]

229. Oxidation Product Of M3 M6 diffusion extracellular to periplasm (AMNTD_M6tex)
   Oxidation Product Of M3 M6 [extracellular space] ⇌ Oxidation Product Of M3 M6 [periplasm]

230. 4-Aminobenzoylglycine Glucuronide diffusion extracellular to periplasm (AMN_B_GLY_GLCtex)
   4-Aminobenzoylglycine Glucuronide [extracellular space] ⇌ 4-Aminobenzoylglycine Glucuronide [periplasm]

231. Glucuronate transport in via proton symport 4-Aminobenzoylglycine Glucuronide, periplasmatic (AMN_B_GLY_GLCt2pp)
   4-Aminobenzoylglycine Glucuronide [periplasm] + proton [periplasm] → 4-Aminobenzoylglycine Glucuronide [cytosol] + proton [cytosol]

232. beta-glucuronidase reaction product export 4-Aminobenzoylglycine, periplasmatic (AMN_B_GLYtepp)
   4-Aminobenzoylglycine [cytosol] → 4-Aminobenzoylglycine [periplasm]

233. 4-Aminobenzoylglycine diffusion extracellular to periplasm (AMN_B_GLYtex)
   4-Aminobenzoylglycine [extracellular space] ⇌ 4-Aminobenzoylglycine [periplasm]

234. 7-Amino Nitrozepam diffusion extracellular to periplasm (ANZPtex)
   7-Amino Nitrozepam [extracellular space] ⇌ 7-Amino Nitrozepam [periplasm]

235. L-arabinose diffusion extracellular to periplasm (ARAB_Ltex)
   L-arabinose [extracellular space] ⇌ L-arabinose [periplasm]

236. L-arabinose transport via ABC system, periplasmatic (ARBabcpp), EC 3.6.3.17
   L-arabinose [periplasm] + ATP [cytosol] + Water [cytosol] → ADP [cytosol] + L-arabinose [cytosol] + proton [cytosol] + hydrogenphosphate [cytosol]

237. Arbutin diffusion extracellular to periplasm (ARBTtex)
   Arbutin [extracellular space] ⇌ Arbutin [periplasm]

238. arbutin transport via PEP:Pyr PTS, periplasmatic (ARBTptspp)
   Arbutin [periplasm] + Phosphoenolpyruvate [cytosol] → Arbutin 6-phosphate [cytosol] + Pyruvate [cytosol]

239. L-arginine diffusion extracellular to periplasm (ARG_Ltex)
   L-arginine [extracellular space] ⇌ L-arginine [periplasm]

240. Y+Lat2 Utilized Transport, periplasmatic (r1667pp)
   L-arginine [periplasm] + Ornithine [cytosol] ⇌ L-arginine [cytosol] + Ornithine [periplasm]

241. ornithine transport via ABC system, periplasmatic (ORNabcpp), EC 3.6.3.21
   ATP [cytosol] + Water [cytosol] + Ornithine [periplasm] → ADP [cytosol] + proton [cytosol] + Ornithine [cytosol] + hydrogenphosphate [cytosol]

242. putrescine/ornithine antiporter, periplasmatic (PTRCORNt7pp)
   Ornithine [cytosol] + Putrescine [periplasm] ⇌ Ornithine [periplasm] + Putrescine [cytosol]

243. Ornithine diffusion extracellular to periplasm (ORNtex)
   Ornithine [extracellular space] ⇌ Ornithine [periplasm]

244. putrescine excretion (cytosol to extracellular), periplasmatic (PTRCtex2pp)
   Putrescine [cytosol] → Putrescine [periplasm]

245. Putrescine-ABC transport, periplasmatic (PTRCabcpp), EC 3.6.3.31
   ATP [cytosol] + Water [cytosol] + Putrescine [periplasm] → ADP [cytosol] + proton [cytosol] + hydrogenphosphate [cytosol] + Putrescine [cytosol]

246. putrescine transport in via proton symport, periplasmatic (PTRCt2pp)
   proton [periplasm] + Putrescine [periplasm] → proton [cytosol] + Putrescine [cytosol]

247. Putrescine diffusion extracellular to periplasm (PTRCtex)
   Putrescine [extracellular space] ⇌ Putrescine [periplasm]

248. L-asparagine diffusion extracellular to periplasm (ASN_Ltex)
   L-asparagine [extracellular space] ⇌ L-asparagine [periplasm]

249. L-asparagine reversible transport via proton symport, periplasmatic (ASNt2rpp)
   L-asparagine [periplasm] + proton [periplasm] ⇌ L-asparagine [cytosol] + proton [cytosol]

250. arsenite diffusion extracellular to periplasm (ASO3tex)
   arsenite [extracellular space] ⇌ arsenite [periplasm]

251. arsenite transport via diffusion, periplasmatic (ASO3tpp)
   arsenite [periplasm] ⇌ arsenite [cytosol]

252. arsenate diffusion extracellular to periplasm (ASO4tex)
   arsenate [extracellular space] ⇌ arsenate [periplasm]

253. Arsenate transport via permease, periplasmatic (ASO4tpp)
   arsenate [periplasm] ⇌ arsenate [cytosol]

254. L-aspartate diffusion extracellular to periplasm (ASP_Ltex)
   L-aspartate [extracellular space] ⇌ L-aspartate [periplasm]

255. L-aspartate transport via ABC system, periplasmatic (ASPabcpp), EC 3.6.3.21
   L-aspartate [periplasm] + ATP [cytosol] + Water [cytosol] → ADP [cytosol] + L-aspartate [cytosol] + proton [cytosol] + hydrogenphosphate [cytosol]

256. Aspartate transport via proton symport (2 H) irreversible, periplasmatic (ASPt2_2ipp)
   L-aspartate [periplasm] + 2 proton [periplasm] → L-aspartate [cytosol] + 2 proton [cytosol]

257. L-asparate transport via proton symport (3 H), periplasmatic (ASPt2_3pp)
   L-aspartate [periplasm] + 3 proton [periplasm] → L-aspartate [cytosol] + 3 proton [cytosol]

258. beta-glucuronidase reaction product export atorvastatin-acid, periplasmatic (ATVACIDtepp)
   atorvastatin-acid [cytosol] → atorvastatin-acid [periplasm]

259. atorvastatin-acid diffusion extracellular to periplasm (ATVACIDtex)
   atorvastatin-acid [extracellular space] ⇌ atorvastatin-acid [periplasm]

260. atorvastatin-acyl-glucuronide / G2 diffusion extracellular to periplasm (ATVACYLGLUCtex)
   atorvastatin-acyl-glucuronide / G2 [extracellular space] ⇌ atorvastatin-acyl-glucuronide / G2 [periplasm]

261. Glucuronate transport in via proton symport atorvastatin-acyl-glucuronide / G2, periplasmatic (ATVACYLGLUCt2pp)
   atorvastatin-acyl-glucuronide / G2 [periplasm] + proton [periplasm] → atorvastatin-acyl-glucuronide / G2 [cytosol] + proton [cytosol]

262. atorvastatin-ether-glucuronide -G1 diffusion extracellular to periplasm (ATVETHGLUCtex)
   atorvastatin-ether-glucuronide -G1 [extracellular space] ⇌ atorvastatin-ether-glucuronide -G1 [periplasm]

263. Glucuronate transport in via proton symport atorvastatin-ether-glucuronide -G1, periplasmatic (ATVETHGLUCt2pp)
   atorvastatin-ether-glucuronide -G1 [periplasm] + proton [periplasm] → atorvastatin-ether-glucuronide -G1 [cytosol] + proton [cytosol]

264. atorvastatin-lactone-ether-glucuronide / G3 diffusion extracellular to periplasm (ATVLACGLUCtex)
   atorvastatin-lactone-ether-glucuronide / G3 [extracellular space] ⇌ atorvastatin-lactone-ether-glucuronide / G3 [periplasm]

265. Glucuronate transport in via proton symport atorvastatin-lactone-ether-glucuronide / G3, periplasmatic (ATVLACGLUCt2pp)
   atorvastatin-lactone-ether-glucuronide / G3 [periplasm] + proton [periplasm] → atorvastatin-lactone-ether-glucuronide / G3 [cytosol] + proton [cytosol]

266. beta-glucuronidase reaction product export atorvastatin-lactone, periplasmatic (ATVLACtepp)
   atorvastatin-lactone [cytosol] → atorvastatin-lactone [periplasm]

267. atorvastatin-lactone diffusion extracellular to periplasm (ATVLACtex)
   atorvastatin-lactone [extracellular space] ⇌ atorvastatin-lactone [periplasm]

268. Bis-(P-Hydroxy-Phenyl)-Pyridyl-2-Methane Glucuronide diffusion extracellular to periplasm (BHPM_GLCtex)
   Bis-(P-Hydroxy-Phenyl)-Pyridyl-2-Methane Glucuronide [extracellular space] ⇌ Bis-(P-Hydroxy-Phenyl)-Pyridyl-2-Methane Glucuronide [periplasm]

269. Glucuronate transport in via proton symport Bis-(P-Hydroxy-Phenyl)-Pyridyl-2-Methane Glucuronide, periplasmatic (BHPM_GLCt2pp)
   Bis-(P-Hydroxy-Phenyl)-Pyridyl-2-Methane Glucuronide [periplasm] + proton [periplasm] → Bis-(P-Hydroxy-Phenyl)-Pyridyl-2-Methane Glucuronide [cytosol] + proton [cytosol]

270. beta-glucuronidase reaction product export (Bis-(P-Hydroxyphenyl)-Pyridyl-2-Methane, periplasmatic (BHPMtepp)
   (Bis-(P-Hydroxyphenyl)-Pyridyl-2-Methane [cytosol] → (Bis-(P-Hydroxyphenyl)-Pyridyl-2-Methane [periplasm]

271. (Bis-(P-Hydroxyphenyl)-Pyridyl-2-Methane diffusion extracellular to periplasm (BHPMtex)
   (Bis-(P-Hydroxyphenyl)-Pyridyl-2-Methane [extracellular space] ⇌ (Bis-(P-Hydroxyphenyl)-Pyridyl-2-Methane [periplasm]

272. beta-glucuronidase reaction product export BILR 355, periplasmatic (BILR_355tepp)
   BILR 355 [cytosol] → BILR 355 [periplasm]

273. BILR 355 diffusion extracellular to periplasm (BILR_355tex)
   BILR 355 [extracellular space] ⇌ BILR 355 [periplasm]

274. BILR M10 diffusion extracellular to periplasm (BILR_M10tex)
   BILR M10 [extracellular space] ⇌ BILR M10 [periplasm]

275. Glucuronate transport in via proton symport BILR M10, periplasmatic (BILR_M10t2pp)
   BILR M10 [periplasm] + proton [periplasm] → BILR M10 [cytosol] + proton [cytosol]

276. BILR M12 diffusion extracellular to periplasm (BILR_M12tex)
   BILR M12 [extracellular space] ⇌ BILR M12 [periplasm]

277. Glucuronate transport in via proton symport BILR M12, periplasmatic (BILR_M12t2pp)
   BILR M12 [periplasm] + proton [periplasm] → BILR M12 [cytosol] + proton [cytosol]

278. beta-glucuronidase reaction product export BILR M14, periplasmatic (BILR_M14tepp)
   BILR M14 [cytosol] → BILR M14 [periplasm]

279. BILR M14 diffusion extracellular to periplasm (BILR_M14tex)
   BILR M14 [extracellular space] ⇌ BILR M14 [periplasm]

280. BILR M15 diffusion extracellular to periplasm (BILR_M15tex)
   BILR M15 [extracellular space] ⇌ BILR M15 [periplasm]

281. Glucuronate transport in via proton symport BILR M15, periplasmatic (BILR_M15t2pp)
   BILR M15 [periplasm] + proton [periplasm] → BILR M15 [cytosol] + proton [cytosol]

282. BILR M16 diffusion extracellular to periplasm (BILR_M16tex)
   BILR M16 [extracellular space] ⇌ BILR M16 [periplasm]

283. Glucuronate transport in via proton symport BILR M16, periplasmatic (BILR_M16t2pp)
   BILR M16 [periplasm] + proton [periplasm] → BILR M16 [cytosol] + proton [cytosol]

284. beta-glucuronidase reaction product export BILR M7, periplasmatic (BILR_M7tepp)
   BILR M7 [cytosol] → BILR M7 [periplasm]

285. BILR M7 diffusion extracellular to periplasm (BILR_M7tex)
   BILR M7 [extracellular space] ⇌ BILR M7 [periplasm]

286. Bosentan Glucuronide diffusion extracellular to periplasm (BSN_GLCtex)
   Bosentan Glucuronide [extracellular space] ⇌ Bosentan Glucuronide [periplasm]

287. Glucuronate transport in via proton symport Bosentan Glucuronide, periplasmatic (BSN_GLCt2pp)
   Bosentan Glucuronide [periplasm] + proton [periplasm] → Bosentan Glucuronide [cytosol] + proton [cytosol]

288. beta-glucuronidase reaction product export Bosentan, periplasmatic (BSNtepp)
   Bosentan [cytosol] → Bosentan [periplasm]

289. Bosentan diffusion extracellular to periplasm (BSNtex)
   Bosentan [extracellular space] ⇌ Bosentan [periplasm]

290. Biotin diffusion extracellular to periplasm (BTNtex)
   Biotin [extracellular space] ⇌ Biotin [periplasm]

291. Biotin uptake via permease (reversible), periplasmatic (BTNT5rpp)
   Biotin [periplasm] ⇌ Biotin [cytosol]

292. butanesulfonate diffusion extracellular to periplasm (BUTSO3tex)
   butanesulfonate [extracellular space] ⇌ butanesulfonate [periplasm]

293. butanesulfonate transport via ABC system, periplasmatic (BUTSO3abcpp)
   ATP [cytosol] + butanesulfonate [periplasm] + Water [cytosol] → ADP [cytosol] + butanesulfonate [cytosol] + proton [cytosol] + hydrogenphosphate [cytosol]

294. butyrate diffusion extracellular to periplasm (BUTtex)
   Butyrate [extracellular space] ⇌ Butyrate [periplasm]

295. Butyrate Transport via Proton Symport, Reversible, periplasmatic (BUTt2rpp)
   Butyrate [periplasm] + proton [periplasm] ⇌ Butyrate [cytosol] + proton [cytosol]

296. Benzamide transport via proton symport, periplasm (BZAMt2rpp)
   Benzamide [periplasm] + proton [periplasm] ⇌ Benzamide [cytosol] + proton [cytosol]

297. Benzoic Acid Glucuronide diffusion extracellular to periplasm (BZ_GLCtex)
   Benzoic Acid Glucuronide [extracellular space] ⇌ Benzoic Acid Glucuronide [periplasm]

298. Glucuronate transport in via proton symport Benzoic Acid Glucuronide, periplasmatic (BZ_GLCt2pp)
   Benzoic Acid Glucuronide [periplasm] + proton [periplasm] → Benzoic Acid Glucuronide [cytosol] + proton [cytosol]

299. beta-glucuronidase reaction product export Benzoate, periplasmatic (BZtepp)
   benzoate [cytosol] → benzoate [periplasm]

300. benzoate diffusion extracellular to periplasm (BZtex)
   benzoate [extracellular space] ⇌ benzoate [periplasm]

301. chenodeoxycholate diffusion extracellular to periplasm (C02528tex)
   chenodeoxycholate [extracellular space] ⇌ chenodeoxycholate [periplasm]

302. Bile acid transport, chenodeoxycholate, periplasmatic (BIACt2pp)
   chenodeoxycholate [periplasm] + proton [periplasm] ⇌ chenodeoxycholate [cytosol] + proton [cytosol]

303. calcium(2+) diffusion extracellular to periplasm (CA2tex), EC 3.6.3.8
   calcium(2+) [extracellular space] ⇌ calcium(2+) [periplasm]

304. Calcium transport via proton antiport, irreversible, periplasmatic (CAt4ipp)
   calcium(2+) [periplasm] + proton [cytosol] → calcium(2+) [cytosol] + proton [periplasm]

305. S-carboxy ibuprofen glucuronide diffusion extracellular to periplasm (CARIBUPGLU_Stex)
   S-carboxy ibuprofen glucuronide [extracellular space] ⇌ S-carboxy ibuprofen glucuronide [periplasm]

306. Glucuronate transport in via proton symport (in),S-carboxy ibuprofen glucuronide, periplasmatic (CARIBUPGLU_St2pp)
   S-carboxy ibuprofen glucuronide [periplasm] + proton [periplasm] → S-carboxy ibuprofen glucuronide [cytosol] + proton [cytosol]

307. beta-glucuronidase reaction product export,S-carboxy ibuprofen, periplasmatic (CARIBUP_Stepp)
   S-carboxy ibuprofen [cytosol] → S-carboxy ibuprofen [periplasm]

308. S-carboxy ibuprofen diffusion extracellular to periplasm (CARIBUP_Stex)
   S-carboxy ibuprofen [extracellular space] ⇌ S-carboxy ibuprofen [periplasm]

309. Cob(I)alamin diffusion extracellular to periplasm (CBL1tex)
   Cob(I)alamin [extracellular space] ⇌ Cob(I)alamin [periplasm]

310. Cob(1)alamin transport via ABC system, periplasmatic (CBL1abcpp), EC 3.6.3.33
   ATP [cytosol] + Cob(I)alamin [periplasm] + Water [cytosol] → ADP [cytosol] + Cob(I)alamin [cytosol] + proton [cytosol] + hydrogenphosphate [cytosol]

311. Cobalamin secretion, periplasmatic (CBl1tepp)
   Cob(I)alamin [cytosol] → Cob(I)alamin [periplasm]

312. Cob(II)alamin diffusion extracellular to periplasm (CBL2tex)
   Cob(II)alamin [extracellular space] ⇌ Cob(II)alamin [periplasm]

313. Cob(II)alamin transport via ABC system, periplasmatic (CBL2abcpp)
   ATP [cytosol] + Cob(II)alamin [periplasm] + Water [cytosol] → ADP [cytosol] + Cob(II)alamin [cytosol] + proton [cytosol] + hydrogenphosphate [cytosol]

314. Carbamazepine Glucuronide diffusion extracellular to periplasm (CBZ_GLCtex)
   Carbamazepine Glucuronide [extracellular space] ⇌ Carbamazepine Glucuronide [periplasm]

315. Glucuronate transport in via proton symport Carbamazepine Glucuronide, periplasmatic (CBZ_GLCt2pp)
   Carbamazepine Glucuronide [periplasm] + proton [periplasm] → Carbamazepine Glucuronide [cytosol] + proton [cytosol]

316. beta-glucuronidase reaction product export Carbamazepine, periplasmatic (CBZtepp)
   Carbamazepine [cytosol] → Carbamazepine [periplasm]

317. Carbamazepine diffusion extracellular to periplasm (CBZtex)
   Carbamazepine [extracellular space] ⇌ Carbamazepine [periplasm]

318. cadmium transport out via ABC system, periplasmatic (CD2abc1pp)
   ATP [cytosol] + Cadmium [cytosol] + Water [cytosol] → ADP [cytosol] + Cadmium [periplasm] + proton [cytosol] + hydrogenphosphate [cytosol]

319. Cadmium diffusion extracellular to periplasm (CD2tex)
   Cadmium [extracellular space] ⇌ Cadmium [periplasm]

320. CD6168 Glucuronide diffusion extracellular to periplasm (CD6168_GLCtex)
   CD6168 Glucuronide [extracellular space] ⇌ CD6168 Glucuronide [periplasm]

321. Glucuronate transport in via proton symport CD6168 Glucuronide, periplasmatic (CD6168_GLCt2pp)
   CD6168 Glucuronide [periplasm] + proton [periplasm] → CD6168 Glucuronide [cytosol] + proton [cytosol]

322. beta-glucuronidase reaction product export CD6168, periplasmatic (CD6168tepp)
   CD6168 [cytosol] → CD6168 [periplasm]

323. CD6168 diffusion extracellular to periplasm (CD6168tex)
   CD6168 [extracellular space] ⇌ CD6168 [periplasm]

324. L-cysteinylglycine diffusion extracellular to periplasm (CGLYtex)
   L-cysteinylglycine [extracellular space] ⇌ L-cysteinylglycine [periplasm]

325. L-cysteinylglycine transport via ABC system, periplasmatic (CGLYabcpp)
   ATP [cytosol] + L-cysteinylglycine [periplasm] + Water [cytosol] → ADP [cytosol] + L-cysteinylglycine [cytosol] + proton [cytosol] + hydrogenphosphate [cytosol]

326. Chloramphenicol 3-Glucuronide diffusion extracellular to periplasm (CHLPHNCL_GLCtex)
   Chloramphenicol 3-Glucuronide [extracellular space] ⇌ Chloramphenicol 3-Glucuronide [periplasm]

327. Glucuronate transport in via proton symport Chloramphenicol 3-Glucuronide, periplasmatic (CHLPHNCL_GLCt2pp)
   Chloramphenicol 3-Glucuronide [periplasm] + proton [periplasm] → Chloramphenicol 3-Glucuronide [cytosol] + proton [cytosol]

328. beta-glucuronidase reaction product export Chloramphenicol, periplasmatic (CHLPHNCLtepp)
   Chloramphenicol [cytosol] → Chloramphenicol [periplasm]

329. Chloramphenicol diffusion extracellular to periplasm (CHLPHNCLtex)
   Chloramphenicol [extracellular space] ⇌ Chloramphenicol [periplasm]

330. Cholate diffusion extracellular to periplasm (CHOLATEtex)
   Cholate [extracellular space] ⇌ Cholate [periplasm]

331. Bile acid transport, cholate, periplasmatic (BIACt1pp)
   Cholate [periplasm] + proton [periplasm] ⇌ Cholate [cytosol] + proton [cytosol]

332. Choline diffusion extracellular to periplasm (CHOLtex)
   Choline [extracellular space] ⇌ Choline [periplasm]

333. choline transport via proton symport, reversible, periplasmatic (CHLt2rpp)
   Choline [periplasm] + proton [periplasm] ⇌ Choline [cytosol] + proton [cytosol]

334. Citrate diffusion extracellular to periplasm (CITtex)
   Citrate [extracellular space] ⇌ Citrate [periplasm]

335. Citrate transport via succinate antiport, periplasmatic (CITt7pp)
   Citrate [periplasm] + Succinate [cytosol] ⇌ Citrate [cytosol] + Succinate [periplasm]

336. succinate transport via proton symport (2 H), periplasmatic (SUCCt2_2pp)
   2 proton [periplasm] + Succinate [periplasm] → 2 proton [cytosol] + Succinate [cytosol]

337. Succinate transport via diffusion, periplasmatic (SUCCtpp)
   Succinate [cytosol] ⇌ Succinate [periplasm]

338. Succintate transport via proton symport (3 H), periplasmatic (SUCCt2_3pp)
   3 proton [periplasm] + Succinate [periplasm] → 3 proton [cytosol] + Succinate [cytosol]

339. Succinate diffusion extracellular to periplasm (SUCCtex)
   Succinate [extracellular space] ⇌ Succinate [periplasm]

340. Carboxycelecoxib Glucuronide diffusion extracellular to periplasm (CLCXB_C_GLCtex)
   Carboxycelecoxib Glucuronide [extracellular space] ⇌ Carboxycelecoxib Glucuronide [periplasm]

341. Glucuronate transport in via proton symport Carboxycelecoxib Glucuronide, periplasmatic (CLCXB_C_GLCt2pp)
   Carboxycelecoxib Glucuronide [periplasm] + proton [periplasm] → Carboxycelecoxib Glucuronide [cytosol] + proton [cytosol]

342. beta-glucuronidase reaction product export Carboxycelecoxib, periplasmatic (CLCXB_Ctepp)
   Carboxycelecoxib [cytosol] → Carboxycelecoxib [periplasm]

343. Carboxycelecoxib diffusion extracellular to periplasm (CLCXB_Ctex)
   Carboxycelecoxib [extracellular space] ⇌ Carboxycelecoxib [periplasm]

344. Celecoxib Glucuronide diffusion extracellular to periplasm (CLCXB_GLCtex)
   Celecoxib Glucuronide [extracellular space] ⇌ Celecoxib Glucuronide [periplasm]

345. Glucuronate transport in via proton symport Celecoxib Glucuronide, periplasmatic (CLCXB_GLCt2pp)
   Celecoxib Glucuronide [periplasm] + proton [periplasm] → Celecoxib Glucuronide [cytosol] + proton [cytosol]

346. beta-glucuronidase reaction product export Celecoxib, periplasmatic (CLCXBtepp)
   Celecoxib [cytosol] → Celecoxib [periplasm]

347. Celecoxib diffusion extracellular to periplasm (CLCXBtex)
   Celecoxib [extracellular space] ⇌ Celecoxib [periplasm]

348. beta-glucuronidase reaction product export Clopidogrel Carboxylic Acid, periplasmatic (CLOBI_Ctepp)
   Clopidogrel Carboxylic Acid [cytosol] → Clopidogrel Carboxylic Acid [periplasm]

349. Clopidogrel Carboxylic Acid diffusion extracellular to periplasm (CLOBI_Ctex)
   Clopidogrel Carboxylic Acid [extracellular space] ⇌ Clopidogrel Carboxylic Acid [periplasm]

350. Clopidogrel Acyl-Beta-D-Glucuronide diffusion extracellular to periplasm (CLOBI_GLCtex)
   Clopidogrel Acyl-Beta-D-Glucuronide [extracellular space] ⇌ Clopidogrel Acyl-Beta-D-Glucuronide [periplasm]

351. Glucuronate transport in via proton symport Clopidogrel Acyl-Beta-D-Glucuronide, periplasmatic (CLOBI_GLCt2pp)
   Clopidogrel Acyl-Beta-D-Glucuronide [periplasm] + proton [periplasm] → Clopidogrel Acyl-Beta-D-Glucuronide [cytosol] + proton [cytosol]

352. Chloride diffusion extracellular to periplasm (CLtex)
   Chloride [extracellular space] ⇌ Chloride [periplasm]

353. Major Facilitator(MFS) TCDB:2.A.1.14.6, periplasmatic (r2137pp)
   Chloride [periplasm] ⇌ Chloride [cytosol]

354. carbon dioxide diffusion extracellular to periplasm (CO2tex)
   Carbon dioxide [extracellular space] ⇌ Carbon dioxide [periplasm]

355. CO2 Transporter via Diffusion, periplasmatic (CO2tpp)
   Carbon dioxide [periplasm] ⇌ Carbon dioxide [cytosol]

356. Co2+ diffusion extracellular to periplasm (COBALT2tex)
   Co2+ [extracellular space] ⇌ Co2+ [periplasm]

357. cobalt transport in/out via permease (no H+), periplasmatic (COBALTt5pp)
   Co2+ [cytosol] ⇌ Co2+ [periplasm]

358. L-Carnitine diffusion extracellular to periplasm (CRNtex)
   L-Carnitine [extracellular space] ⇌ L-Carnitine [periplasm]

359. Carnitine/butyrobetaine antiporter, periplasmatic (CRNt7pp)
   L-Carnitine [periplasm] + gamma-butyrobetaine [cytosol] ⇌ L-Carnitine [cytosol] + gamma-butyrobetaine [periplasm]

360. gamma-butyrobetaine diffusion extracellular to periplasm (GBBTNtex)
   gamma-butyrobetaine [extracellular space] ⇌ gamma-butyrobetaine [periplasm]

361. beta-glucuronidase reaction product export cerivastatin-M1, periplasmatic (CRVSM1tepp)
   cerivastatin-M1 [cytosol] → cerivastatin-M1 [periplasm]

362. cerivastatin-M1 diffusion extracellular to periplasm (CRVSM1tex)
   cerivastatin-M1 [extracellular space] ⇌ cerivastatin-M1 [periplasm]

363. beta-glucuronidase reaction product export cerivastatin-M23, periplasmatic (CRVSM23tepp)
   cerivastatin-M23 [cytosol] → cerivastatin-M23 [periplasm]

364. cerivastatin-M23 diffusion extracellular to periplasm (CRVSM23tex)
   cerivastatin-M23 [extracellular space] ⇌ cerivastatin-M23 [periplasm]

365. crotonobetaine diffusion extracellular to periplasm (CTBTtex)
   crotonobetaine [extracellular space] ⇌ crotonobetaine [periplasm]

366. Crotonobetaine transport, periplasmatic (CTBTtpp)
   crotonobetaine [cytosol] → crotonobetaine [periplasm]

367. Cu2+ diffusion extracellular to periplasm (CU2tex)
   Cu2+ [extracellular space] ⇌ Cu2+ [periplasm]

368. Copper transport via ABC system, periplasmatic (Cuabcpp)
   ATP [cytosol] + Cu2+ [periplasm] + Water [cytosol] → ADP [cytosol] + Cu2+ [cytosol] + proton [cytosol] + hydrogenphosphate [cytosol]

369. Copper export via ATPase, periplasmatic (Cut1pp)
   ATP [cytosol] + Cu2+ [cytosol] + Water [cytosol] → ADP [cytosol] + Cu2+ [periplasm] + proton [cytosol] + hydrogenphosphate [cytosol]

370. cerivastatin-M1-glucuronide diffusion extracellular to periplasm (CVM1GLUCtex)
   cerivastatin-M1-glucuronide [extracellular space] ⇌ cerivastatin-M1-glucuronide [periplasm]

371. Glucuronate transport in via proton symport cerivastatin-M1-glucuronide, periplasmatic (CVM1GLUCt2pp)
   cerivastatin-M1-glucuronide [periplasm] + proton [periplasm] → cerivastatin-M1-glucuronide [cytosol] + proton [cytosol]

372. cerivastatin-M23-glucuronide diffusion extracellular to periplasm (CVM23GLUCtex)
   cerivastatin-M23-glucuronide [extracellular space] ⇌ cerivastatin-M23-glucuronide [periplasm]

373. Glucuronate transport in via proton symport cerivastatin-M23-glucuronide, periplasmatic (CVM23GLUCt2pp)
   cerivastatin-M23-glucuronide [periplasm] + proton [periplasm] → cerivastatin-M23-glucuronide [cytosol] + proton [cytosol]

374. Cyanate diffusion extracellular to periplasm (CYNTtex)
   Cyanate [extracellular space] ⇌ Cyanate [periplasm]